Pathway: Propanoate metabolism - Streptococcus pyogenes Manfredo (serotype M5)
KEGG pathway spf00640
Organism: Streptococcus pyogenes Manfredo (serotype M5) (Prokaryotes > Bacteria > Bacilli > Streptococcus)
The steps and any description are KEGG's general ones. This genome's genes are matched to them by orthology.
Class: Metabolism > Carbohydrate metabolism

[Reactions]
Propanoyl phosphate <=> Propanoyl-CoA. Propanoyl-CoA + Orthophosphate <=> Propanoyl phosphate + CoA (R00921, EC 2.3.1.8). Catalysed by phosphate acetyltransferase: pta (SpyM50938).
2-Oxobutanoate <=> Propanoyl-CoA. 2-Oxobutanoate + CoA <=> Propanoyl-CoA + Formate (R06987, EC 2.3.1.54). Catalysed by formate C-acetyltransferase: pfl (SpyM50281).
Enzyme N6-(dihydrolipoyl)lysine => Enzyme N6-(lipoyl)lysine. Enzyme N6-(dihydrolipoyl)lysine + NAD+ <=> Enzyme N6-(lipoyl)lysine + NADH + H+ (R07618, EC 1.8.1.4). Catalysed by dihydrolipoyl dehydrogenase: acoL (SpyM51004).
Propanoate <=> Propanoyl phosphate. ATP + Propanoate <=> ADP + Propanoyl phosphate (R01353, EC 2.7.2.1). Catalysed by acetate kinase: ackA (SpyM50092).
Acetyl-CoA => Malonyl-CoA. ATP + Acetyl-CoA + HCO3- <=> ADP + Orthophosphate + Malonyl-CoA (R00742, EC 6.4.1.2). Catalysed by acetyl-CoA carboxylase, biotin carboxylase subunit: accC (SpyM50359); acetyl-CoA carboxylase carboxyl transferase subunit alpha: accA (SpyM50361); acetyl-CoA carboxylase carboxyl transferase subunit beta: accD (SpyM50360); acetyl-CoA carboxylase biotin carboxyl carrier protein: fabE (SpyM50357).
2-Hydroxybutanoic acid <=> 2-Oxobutanoate. 2-Hydroxybutanoic acid + NAD+ <=> 2-Oxobutanoate + NADH + H+ (R01000, EC 1.1.1.27). Catalysed by L-lactate dehydrogenase: ldh (SpyM50917).
Hydroxyacetone => Propane-1,2-diol. Propane-1,2-diol + NAD+ <=> Hydroxyacetone + NADH + H+ (R10717, EC 1.1.1.6). Catalysed by glycerol dehydrogenase: gldA (SpyM51704).
(S)-Lactaldehyde <=> Methylglyoxal. (S)-Lactaldehyde + NAD+ <=> Methylglyoxal + NADH + H+ (R10715, EC 1.1.1.6). Catalysed by glycerol dehydrogenase: gldA.
